One subsystem of MEintmetabat1719Balanced (celawson87/reverseEcology), a genome-scale metabolic model of an organism or community that the file does not name: 4 reactions and 2 genes.

- ATP + L-Glutamate + Tetrahydrofolate -> H+ + Phosphate + ADP + THF-L-glutamate in the cytoplasm. Tetrahydrofolate:L-glutamate gamma-ligase (ADP-forming) (EC 6.3.2.17), encoded by kb|g.236100.CDS.624 and kb|g.236100.CDS.624.
- H2O + dUMP -> H+ + Phosphate + Deoxyuridine in the cytoplasm. 5'-nucleotidase (dUMP) (EC 3.1.3.5, 3.1.3.5), encoded by kb|g.236100.CDS.55.
- ATP + L-Glutamate + Dihydropteroate -> H+ + Phosphate + ADP + Dihydrofolate in the cytoplasm. 7,8-dihydropteroate:L-glutamate ligase (ADP-forming) (EC 6.3.2.12, 6.3.2.17), encoded by kb|g.236100.CDS.624 and kb|g.236100.CDS.624.
- ATP + L-Glutamate + 10-Formyltetrahydrofolate -> H+ + Phosphate + ADP + 10-Formyl-THF-L-glutamate in the cytoplasm. 10-Formyltetrahydrofolate:L-glutamate ligase (ADP-forming) (EC 6.3.2.12, 6.3.2.17), encoded by kb|g.236100.CDS.624 and kb|g.236100.CDS.624.

Subsystem: Folate Biosynthesis|Folate Biosynthesis (Phoenix Copy)